MDMAMB_231 (SysBioChalmers/EnzymeConstrained_humanModels): Serotonin and melatonin biosynthesis
Organism: Homo sapiens
7 reactions and 14 genes.

reaction | equation | compartment | EC | gene rule | PMID
HMR_4537 | O2 + tetrahydrobiopterin + tryptophan -> 4alpha-hydroxytetrahydrobiopterin + 5-hydroxy-L-tryptophan | cytosol | 1.14.16.4 | TPH1 | -
HMR_4548 | 6-hydroxymelatonin + H+ <-> hydroxide + melatonin | cytosol | 1.14.14.1 | CYP1B1 or CYP1A1 | 12044950
HMR_4558 | H2O + O2 + serotonin -> 5-hydroxyindoleacetaldehyde + H+ + H2O2 + NH3 | cytosol | 1.4.3.4 | MAOB or MAOA | -
HMR_4559 | 5-hydroxyindoleacetaldehyde + H2O + NAD+ -> 5-hydroxyindoleacetate + 2 H+ + NADH | cytosol | 1.2.1.3 | ALDH3A2 or ALDH2 or ALDH1B1 or ALDH9A1 or ALDH7A1 | 8155713, 8605195
HMR_4560 | 5-hydroxyindoleacetaldehyde + H2O + O2 -> 5-hydroxyindoleacetate + H+ + H2O2 | cytosol | 1.2.3.1 | AOX1 | 11569919, 16143537
HMR_4561 | 5-hydroxyindoleacetaldehyde + H+ + NADPH <-> 5-hydroxytryptophol + NADP+ | cytosol | 1.1.1.1 | ADH5 | 10336614
HMR_4563 | 5-hydroxytryptophol + SAM -> 5-methoxytryptophol + H+ + SAH | cytosol | 2.1.1.6 | COMT or LRRC51 | 7743212, 11821057

Genes: TPH1, CYP1B1, CYP1A1, MAOB, MAOA, ALDH3A2, ALDH2, ALDH1B1, ALDH9A1, ALDH7A1, AOX1, ADH5, COMT, LRRC51